One subsystem of filtered-Reactions.tbl (DriesClose/Validation-PaRMMoSaHN), a genome-scale metabolic model of an organism or community that the file does not name: 16 reactions and 4 genes.

reaction | equation | compartment | EC | gene rule | PMID
(S)-malate hydro-lyase (fumarate-forming) | L-Malate <-> H2O + Fumarate | cytosol | 4.2.1.2 | KMAKEL_05965 | -
citrate hydroxymutase | Citrate <-> Isocitrate | cytosol | 4.2.1.3, 4.2.1.4 | KMAKEL_08245 or KMAKEL_11535 | -
Isocitrate:NADP+ oxidoreductase (decarboxylating) | NADP + Isocitrate -> CO2 + 2-Oxoglutarate + NADPH | cytosol | 1.1.1.42 | KMAKEL_16150 | -
2-oxoglutarate synthase | CO2 + H+ + Succinyl-CoA + 2 Reducedferredoxin <-> 2-Oxoglutarate + CoA + 2 Oxidizedferredoxin | cytosol | 1.2.7.3, 1.2.7.9 | - | -
Isocitrate:NADP+ oxidoreductase (decarboxylating) | NADP + Isocitrate <-> H+ + NADPH + Oxalosuccinate | cytosol | 1.1.1.42 | KMAKEL_16150 | -
oxalosuccinate carboxy-lyase (2-oxoglutarate-forming) | H+ + Oxalosuccinate -> CO2 + 2-Oxoglutarate | cytosol | 1.1.1.42 | KMAKEL_16150 | -
Isocitrate:NADP+ oxidoreductase | NADP + D-threo-Isocitric acid <-> H+ + NADPH + Oxalosuccinate | cytosol | 1.1.1.42 | KMAKEL_16150 | -
Isocitrate:NADP+ oxidoreductase | NADP + D-erythro-Isocitric acid <-> H+ + NADPH + Oxalosuccinate | cytosol | 1.1.1.42 | KMAKEL_16150 | -
isocitrate hydro-lyase (cis-aconitate-forming) | Isocitrate <-> H2O + cis-Aconitate | cytosol | 4.2.1.3, 4.2.1.4 | KMAKEL_08245 or KMAKEL_11535 | -
citrate hydro-lyase (cis-aconitate-forming) | Citrate <-> H2O + cis-Aconitate | cytosol | 4.2.1.3, 4.2.1.4 | KMAKEL_08245 or KMAKEL_11535 | -
isocitrate hydro-lyase (cis-aconitate-forming) | D-threo-Isocitric acid <-> H2O + cis-Aconitate | cytosol | 4.2.1.3, 4.2.1.4 | KMAKEL_08245 or KMAKEL_11535 | -
isocitrate hydro-lyase (cis-aconitate-forming) | D-erythro-Isocitric acid <-> H2O + cis-Aconitate | cytosol | 4.2.1.3, 4.2.1.4 | KMAKEL_08245 or KMAKEL_11535 | -
citrate hydroxymutase | Citrate <-> D-threo-Isocitric acid | cytosol | 4.2.1.3, 4.2.1.4 | KMAKEL_08245 or KMAKEL_11535 | -
Isocitrate:NADP+ oxidoreductase (decarboxylating) | NADP + D-threo-Isocitric acid -> CO2 + 2-Oxoglutarate + NADPH | cytosol | 1.1.1.42 | KMAKEL_16150 | -
citrate hydroxymutase | Citrate <-> D-erythro-Isocitric acid | cytosol | 4.2.1.3, 4.2.1.4 | KMAKEL_08245 or KMAKEL_11535 | -
Isocitrate:NADP+ oxidoreductase (decarboxylating) | NADP + D-erythro-Isocitric acid -> CO2 + 2-Oxoglutarate + NADPH | cytosol | 1.1.1.42 | KMAKEL_16150 | -

Subsystem: reductive TCA cycle I